One subsystem of pcm.v1 (emilpaulitz/PCM), a genome-scale metabolic model of Arabidopsis thaliana: 5 reactions and 9 genes.

reaction | equation | compartment | EC | gene rule | PMID
(S)-methylmalonate semialdehyde:NAD+ oxidoreductase | H2O, water + NAD+ + (S)-Methylmalonate semialdehyde => NADH + H+, proton + Methylmalonate | chloroplast | - | ALDH3I1 [At4g34240] | -
3-methylbutanoyl-CoA:electron-transfer flavoprotein 2,3-oxidoreductase | 4 H+, proton + FAD; Flavin adenine dinucleotide + 3-Methylbutanoyl-CoA => 3-Methylcrotonyl-CoA + FADH2 | chloroplast | - | - | -
rxn07430 | ThPP, Thiamine pyrophosphate + 3-Methyl-2-oxobutanoate => CO2, carbon dioxide + 2-Methyl-1-hydroxypropyl-ThPP | chloroplast | - | GRMZM2G088689_T02.CDS or GRMZM2G088689_T08.CDS or GRMZM2G088689_T04.CDS or GRMZM2G088689_T03.CDS or GRMZM2G088689_T06.CDS or GRMZM2G088689_T07.CDS or GRMZM2G088689_T05.CDS or GRMZM2G088689_T01.CDS | -
rxn07432 | ThPP, Thiamine pyrophosphate + 4-Methyl-2-oxopentanoate => CO2, carbon dioxide + 3-Methyl-1-hydroxybutyl-ThPP | chloroplast | - | GRMZM2G088689_T02.CDS or GRMZM2G088689_T08.CDS or GRMZM2G088689_T04.CDS or GRMZM2G088689_T03.CDS or GRMZM2G088689_T06.CDS or GRMZM2G088689_T07.CDS or GRMZM2G088689_T05.CDS or GRMZM2G088689_T01.CDS | -
rxn07434 | ThPP, Thiamine pyrophosphate + (S)-3-Methyl-2-oxopentanoic acid => CO2, carbon dioxide + 2-Methyl-1-hydroxybutyl-ThPP | chloroplast | - | GRMZM2G088689_T02.CDS or GRMZM2G088689_T08.CDS or GRMZM2G088689_T04.CDS or GRMZM2G088689_T03.CDS or GRMZM2G088689_T06.CDS or GRMZM2G088689_T07.CDS or GRMZM2G088689_T05.CDS or GRMZM2G088689_T01.CDS | -

Genes: ALDH3I1, GRMZM2G088689_T02.CDS, GRMZM2G088689_T08.CDS, GRMZM2G088689_T04.CDS, GRMZM2G088689_T03.CDS, GRMZM2G088689_T06.CDS, GRMZM2G088689_T07.CDS, GRMZM2G088689_T05.CDS, GRMZM2G088689_T01.CDS

Subsystem: Valine, leucine and isoleucine degradation